Arachidonic acid metabolism - Trypanosoma brucei gambiense
KEGG pathway tbg00590
Organism: Trypanosoma brucei gambiense (Eukaryotes > Protists > Euglenozoa > Kinetoplasts)
Projected from a reference pathway through KEGG orthologs, so not all of it need apply to this organism.
Class: Metabolism > Lipid metabolism

Reactions
- Prostaglandin H2 => Prostaglandin F2alpha. Prostaglandin H2 + NADPH + H+ <=> Prostaglandin F2alpha + NADP+ (R02264, EC 1.1.1.-). Catalysed by 9,11-endoperoxide prostaglandin H2 reductase: TbgDal_XI5340.
- Prostaglandin H2 <=> Prostaglandin E2 (R02265, EC 5.3.99.3). Catalysed by microsomal prostaglandin-E synthase 2: TbgDal_VII3850.
